Malate aspartate shuttle in Homo sapiens
Subsystem of S1SBMLmodel (Benjamin-Reyes-S/MitoCore-curation-workflow), a genome-scale metabolic model of Homo sapiens. It holds 9 reactions and 6 genes.

1. ASPGLUmB MitoCore Glutamate/Aspartate Antiporter (AGC1) - glutamate (in) for aspartate (out) (ASPGLUmB_MitoCore)
   H [cytosol] + Proton Motive Force [cytosol] + L-Glutamate [cytosol] + L-Aspartate [mitochondrion] -> H [mitochondrion] + Proton Motive Force [mitochondrion] + L-Glutamate [mitochondrion] + L-Aspartate [cytosol]
   Genes: SLC25A12 or SLC25A13

2. ASPTA L-Aspartate + 2-Oxoglutarate --> Oxaloacetate + L-Glutamate (ASPTA_GPRSPLIT_1_TG_forward), EC 2.6.1.1
   2-Oxoglutarate [cytosol] + L-Aspartate [cytosol] + 0.00157828 Pseudo-metabolite of protein ENSG00000120053 [sMOMENT] + 0.0729924 prot_pool pseudometabolite for unmeasured proteins [autoPACMEN] -> L-Glutamate [cytosol] + Oxaloacetate [cytosol]
   Genes: GOT1

3. ASPTA L-Aspartate + 2-Oxoglutarate --> Oxaloacetate + L-Glutamate (ASPTA_GPRSPLIT_1_TG_reverse), EC 2.6.1.1
   L-Glutamate [cytosol] + Oxaloacetate [cytosol] + 0.000995619 Pseudo-metabolite of protein ENSG00000120053 [sMOMENT] + 0.0460454 prot_pool pseudometabolite for unmeasured proteins [autoPACMEN] -> 2-Oxoglutarate [cytosol] + L-Aspartate [cytosol]
   Genes: GOT1

4. AKGMALtm Malate - Oxoglutarate (OGC) Antiporter (AKGMALtm_TG_reverse)
   2-Oxoglutarate [cytosol] + (S)-Malate [mitochondrion] -> 2-Oxoglutarate [mitochondrion] + (S)-Malate [cytosol]
   Genes: SLC25A11

5. AKGMALtm Malate - Oxoglutarate (OGC) Antiporter (AKGMALtm_TG_forward)
   2-Oxoglutarate [mitochondrion] + (S)-Malate [cytosol] -> 2-Oxoglutarate [cytosol] + (S)-Malate [mitochondrion]
   Genes: SLC25A11

6. ASPTAm L-Aspartate + 2-Oxoglutarate --> Oxaloacetate + L-Glutamate (ASPTAm_GPRSPLIT_1_TG_forward), EC 2.6.1.1
   2-Oxoglutarate [mitochondrion] + L-Aspartate [mitochondrion] + 0.00157828 Pseudo-metabolite of protein ENSG00000125166 [sMOMENT] + 0.0749968 prot_pool pseudometabolite for unmeasured proteins [autoPACMEN] -> L-Glutamate [mitochondrion] + Oxaloacetate [mitochondrion]
   Genes: GOT2

7. ASPTAm L-Aspartate + 2-Oxoglutarate --> Oxaloacetate + L-Glutamate (ASPTAm_GPRSPLIT_1_TG_reverse), EC 2.6.1.1
   L-Glutamate [mitochondrion] + Oxaloacetate [mitochondrion] + 0.000995619 Pseudo-metabolite of protein ENSG00000125166 [sMOMENT] + 0.0473098 prot_pool pseudometabolite for unmeasured proteins [autoPACMEN] -> 2-Oxoglutarate [mitochondrion] + L-Aspartate [mitochondrion]
   Genes: GOT2

8. MDH (S)-Malate + NAD+ --> Oxaloacetate + NADH + H+ (MDH_GPRSPLIT_1_TG_forward), EC 1.1.1.37
   NAD [cytosol] + (S)-Malate [cytosol] + 0.00138889 Pseudo-metabolite of protein ENSG00000014641 [sMOMENT] + 0.0505917 prot_pool pseudometabolite for unmeasured proteins [autoPACMEN] -> H [cytosol] + NADH [cytosol] + Oxaloacetate [cytosol]
   Genes: MDH1

9. MDH (S)-Malate + NAD+ --> Oxaloacetate + NADH + H+ (MDH_GPRSPLIT_1_TG_reverse), EC 1.1.1.37
   H [cytosol] + NADH [cytosol] + Oxaloacetate [cytosol] + 0.000289352 Pseudo-metabolite of protein ENSG00000014641 [sMOMENT] + 0.0105399 prot_pool pseudometabolite for unmeasured proteins [autoPACMEN] -> NAD [cytosol] + (S)-Malate [cytosol]
   Genes: MDH1

Genes: SLC25A12, SLC25A13, SLC25A11, GOT1, MDH1, GOT2